Biosynthesis of amino acids - Pseudoalteromonas arctica
KEGG pathway part01230
Organism: Pseudoalteromonas arctica (Prokaryotes > Bacteria > other Gammaproteobacteria > Pseudoalteromonas)
The steps and any description are KEGG's general ones. This genome's genes are matched to them by orthology.
Class: Pathway map

[Valine/isoleucine biosynthesis, pyruvate => valine / 2-oxobutanoate => isoleucine (module M00019, complete in this genome)]
(1) Pyruvate => (S)-2-Acetolactate. (S)-2-Acetolactate + CO2 <=> 2 Pyruvate (R00226, EC 2.2.1.6). Catalysed by acetolactate synthase I/II/III large subunit: ilvB (PARC_a0363), ilvB (PARC_b0715); acetolactate synthase I/III small subunit: ilvH (PARC_b0714); acetolactate synthase II small subunit: ilvM (PARC_a0364).
(2) (S)-2-Acetolactate <=> 3-Hydroxy-3-methyl-2-oxobutanoic acid (R05071, EC 1.1.1.86). Catalysed by ketol-acid reductoisomerase: ilvC (PARC_a1150).
(3) 3-Hydroxy-3-methyl-2-oxobutanoic acid => (R)-2,3-Dihydroxy-3-methylbutanoate. (R)-2,3-Dihydroxy-3-methylbutanoate + NADP+ <=> 3-Hydroxy-3-methyl-2-oxobutanoic acid + NADPH + H+ (R04440, EC 1.1.1.86). Catalysed by ketol-acid reductoisomerase: ilvC.
* Alternative to steps 2-3: (S)-2-Acetolactate => (R)-2,3-Dihydroxy-3-methylbutanoate. (R)-2,3-Dihydroxy-3-methylbutanoate + NADP+ <=> (S)-2-Acetolactate + NADPH + H+ (R04439, EC 1.1.1.86). Catalysed by ketol-acid reductoisomerase: ilvC.
(4) (R)-2,3-Dihydroxy-3-methylbutanoate => 3-Methyl-2-oxobutanoic acid. (R)-2,3-Dihydroxy-3-methylbutanoate <=> 3-Methyl-2-oxobutanoic acid + H2O (R04441, EC 4.2.1.9). Catalysed by dihydroxy-acid dehydratase: ilvD (PARC_a0365).
(5) 3-Methyl-2-oxobutanoic acid <=> L-Valine. L-Valine + 2-Oxoglutarate <=> 3-Methyl-2-oxobutanoic acid + L-Glutamate (R01214, EC 2.6.1.42). Catalysed by branched-chain amino acid aminotransferase: ilvE (PARC_a1638).
(6) New starting compound: 2-Oxobutanoate => (S)-2-Aceto-2-hydroxybutanoate. Pyruvate + 2-Oxobutanoate <=> (S)-2-Aceto-2-hydroxybutanoate + CO2 (R08648, EC 2.2.1.6). Catalysed by acetolactate synthase I/II/III large subunit: ilvB; acetolactate synthase I/III small subunit: ilvH; acetolactate synthase II small subunit: ilvM.
(7) (S)-2-Aceto-2-hydroxybutanoate <=> (R)-3-Hydroxy-3-methyl-2-oxopentanoate (R05069, EC 1.1.1.86). Catalysed by ketol-acid reductoisomerase: ilvC.
(8) (R)-3-Hydroxy-3-methyl-2-oxopentanoate => (R)-2,3-Dihydroxy-3-methylpentanoate. (R)-2,3-Dihydroxy-3-methylpentanoate + NADP+ <=> (R)-3-Hydroxy-3-methyl-2-oxopentanoate + NADPH + H+ (R05068, EC 1.1.1.86). Catalysed by ketol-acid reductoisomerase: ilvC.
(9) (R)-2,3-Dihydroxy-3-methylpentanoate => (S)-3-Methyl-2-oxopentanoic acid. (R)-2,3-Dihydroxy-3-methylpentanoate <=> (S)-3-Methyl-2-oxopentanoic acid + H2O (R05070, EC 4.2.1.9). Catalysed by dihydroxy-acid dehydratase: ilvD.
(10) (S)-3-Methyl-2-oxopentanoic acid <=> L-Isoleucine. L-Isoleucine + 2-Oxoglutarate <=> (S)-3-Methyl-2-oxopentanoic acid + L-Glutamate (R02199, EC 2.6.1.42). Catalysed by branched-chain amino acid aminotransferase: ilvE.

[Lysine biosynthesis, succinyl-DAP pathway, aspartate => lysine (module M00016, complete in this genome)]
(1) L-Aspartate => 4-Phospho-L-aspartate. ATP + L-Aspartate <=> ADP + 4-Phospho-L-aspartate (R00480, EC 2.7.2.4). Catalysed by aspartate kinase: lysC (PARC_a1514), lysC (PARC_a3310); bifunctional aspartokinase / homoserine dehydrogenase 1: thrA (PARC_a3159); bifunctional aspartokinase / homoserine dehydrogenase 2: metL (PARC_a0418).
(2) 4-Phospho-L-aspartate => L-Aspartate 4-semialdehyde. L-Aspartate 4-semialdehyde + Orthophosphate + NADP+ <=> 4-Phospho-L-aspartate + NADPH + H+ (R02291, EC 1.2.1.11). Catalysed by aspartate-semialdehyde dehydrogenase: asd (PARC_a1192), asd (PARC_b0793).
(3) L-Aspartate 4-semialdehyde => (2S,4S)-4-Hydroxy-2,3,4,5-tetrahydrodipicolinate. L-Aspartate 4-semialdehyde + Pyruvate <=> (2S,4S)-4-Hydroxy-2,3,4,5-tetrahydrodipicolinate + H2O (R10147, EC 4.3.3.7). Catalysed by 4-hydroxy-tetrahydrodipicolinate synthase: dapA (PARC_a0195), dapA (PARC_b0603).
(4) (2S,4S)-4-Hydroxy-2,3,4,5-tetrahydrodipicolinate => 2,3,4,5-Tetrahydrodipicolinate. 2,3,4,5-Tetrahydrodipicolinate + NAD+ + H2O <=> (2S,4S)-4-Hydroxy-2,3,4,5-tetrahydrodipicolinate + NADH + H+ (R04198, EC 1.17.1.8). Catalysed by 4-hydroxy-tetrahydrodipicolinate reductase: dapB (PARC_a1490). Alternatively: 2,3,4,5-Tetrahydrodipicolinate + NADP+ + H2O <=> (2S,4S)-4-Hydroxy-2,3,4,5-tetrahydrodipicolinate + NADPH + H+ (R04199, EC 1.17.1.8). Catalysed by 4-hydroxy-tetrahydrodipicolinate reductase: dapB.
(5) 2,3,4,5-Tetrahydrodipicolinate => N-Succinyl-2-L-amino-6-oxoheptanedioate. Succinyl-CoA + 2,3,4,5-Tetrahydrodipicolinate + H2O <=> CoA + N-Succinyl-2-L-amino-6-oxoheptanedioate (R04365, EC 2.3.1.117). Catalysed by 2,3,4,5-tetrahydropyridine-2,6-dicarboxylate N-succinyltransferase: dapD (PARC_a0194), dapD (PARC_a1239).
(6) N-Succinyl-2-L-amino-6-oxoheptanedioate => N-Succinyl-LL-2,6-diaminoheptanedioate. N-Succinyl-LL-2,6-diaminoheptanedioate + 2-Oxoglutarate <=> N-Succinyl-2-L-amino-6-oxoheptanedioate + L-Glutamate (R04475, EC 2.6.1.17). Catalysed by acetylornithine/N-succinyldiaminopimelate aminotransferase: argD (PARC_a0263), argD (PARC_b0660).
(7) N-Succinyl-LL-2,6-diaminoheptanedioate => LL-2,6-Diaminoheptanedioate. N-Succinyl-LL-2,6-diaminoheptanedioate + H2O <=> Succinate + LL-2,6-Diaminoheptanedioate (R02734, EC 3.5.1.18). Catalysed by succinyl-diaminopimelate desuccinylase: dapE (PARC_a2327), PARC_a2875.
(8) LL-2,6-Diaminoheptanedioate <=> meso-2,6-Diaminoheptanedioate (R02735, EC 5.1.1.7). Catalysed by diaminopimelate epimerase: dapF (PARC_a3836).
(9) meso-2,6-Diaminoheptanedioate => L-Lysine. meso-2,6-Diaminoheptanedioate <=> L-Lysine + CO2 (R00451, EC 4.1.1.20). Catalysed by diaminopimelate decarboxylase: lysA (PARC_a0192), lysA (PARC_a3835).

[Methionine biosynthesis, aspartate => homoserine => methionine (module M00017, complete in this genome)]
(1) L-Aspartate => 4-Phospho-L-aspartate. Reaction R00480 (lysC, thrA, metL), as in step 1 of module M00016.
(2) 4-Phospho-L-aspartate => L-Aspartate 4-semialdehyde. Reaction R02291 (asd), as in step 2 of module M00016.
(3) L-Aspartate 4-semialdehyde => L-Homoserine. L-Homoserine + NAD+ <=> L-Aspartate 4-semialdehyde + NADH + H+ (R01773, EC 1.1.1.3). Catalysed by bifunctional aspartokinase / homoserine dehydrogenase 1: thrA; bifunctional aspartokinase / homoserine dehydrogenase 2: metL. Alternatively: L-Homoserine + NADP+ <=> L-Aspartate 4-semialdehyde + NADPH + H+ (R01775, EC 1.1.1.3). Catalysed by bifunctional aspartokinase / homoserine dehydrogenase 1: thrA; bifunctional aspartokinase / homoserine dehydrogenase 2: metL.
(4) L-Homoserine => O-Succinyl-L-homoserine. Succinyl-CoA + L-Homoserine <=> CoA + O-Succinyl-L-homoserine (R01777, EC 2.3.1.46). Catalysed by homoserine O-succinyltransferase/O-acetyltransferase: metA (PARC_a2964).
(5) O-Succinyl-L-homoserine => L-Cystathionine. O-Succinyl-L-homoserine + L-Cysteine <=> L-Cystathionine + Succinate (R03260, EC 2.5.1.48). Catalysed by cystathionine gamma-synthase: metB (PARC_a0416).
(6) From the product of step 3: L-Homoserine => O-Phospho-L-homoserine. ATP + L-Homoserine <=> ADP + O-Phospho-L-homoserine (R01771, EC 2.7.1.39). Catalysed by homoserine kinase: thrB1 (PARC_a3158).
(7) O-Phospho-L-homoserine => L-Cystathionine. Reaction R13363. No gene is listed for this step.
(8) L-Cystathionine => L-Homocysteine. L-Cystathionine + H2O <=> L-Homocysteine + Ammonia + Pyruvate (R01286, EC 4.4.1.13). Catalysed by cysteine-S-conjugate beta-lyase: metC (PARC_a2560).
(9) L-Homocysteine => L-Methionine. 5-Methyltetrahydrofolate + L-Homocysteine <=> Tetrahydrofolate + L-Methionine (R00946, EC 2.1.1.13). Catalysed by 5-methyltetrahydrofolate--homocysteine methyltransferase: metH (PARC_a2962), PARC_a2963. Alternatively: 5-Methyltetrahydropteroyltri-L-glutamate + L-Homocysteine <=> Tetrahydropteroyltri-L-glutamate + L-Methionine (R04405, EC 2.1.1.14). Catalysed by 5-methyltetrahydropteroyltriglutamate--homocysteine methyltransferase: metE (PARC_a2085).

[Histidine biosynthesis, PRPP => histidine (module M00026, complete in this genome)]
(1) 5-Phospho-alpha-D-ribose 1-diphosphate => 1-(5-Phospho-D-ribosyl)-ATP. 1-(5-Phospho-D-ribosyl)-ATP + Diphosphate <=> ATP + 5-Phospho-alpha-D-ribose 1-diphosphate (R01071, EC 2.4.2.17). Catalysed by ATP phosphoribosyltransferase: hisG (PARC_b0752).
(2) 1-(5-Phospho-D-ribosyl)-ATP => Phosphoribosyl-AMP. 1-(5-Phospho-D-ribosyl)-ATP + H2O <=> Phosphoribosyl-AMP + Diphosphate (R04035, EC 3.6.1.31). Catalysed by phosphoribosyl-AMP cyclohydrolase / phosphoribosyl-ATP pyrophosphohydrolase: hisIE (PARC_b0742).
(3) Phosphoribosyl-AMP => 5-(5-Phospho-D-ribosylaminoformimino)-1-(5-phosphoribosyl)-imidazole-4-carboxamide. Phosphoribosyl-AMP + H2O <=> 5-(5-Phospho-D-ribosylaminoformimino)-1-(5-phosphoribosyl)-imidazole-4-carboxamide (R04037, EC 3.5.4.19). Catalysed by phosphoribosyl-AMP cyclohydrolase / phosphoribosyl-ATP pyrophosphohydrolase: hisIE.
(4) 5-(5-Phospho-D-ribosylaminoformimino)-1-(5-phosphoribosyl)-imidazole-4-carboxamide <=> N-(5'-Phospho-D-1'-ribulosylformimino)-5-amino-1-(5''-phospho-D-ribosyl)-4-imidazolecarboxamide (R04640, EC 5.3.1.16). Catalysed by phosphoribosylformimino-5-aminoimidazole carboxamide ribotide isomerase: hisA (PARC_b0744).
(5) N-(5'-Phospho-D-1'-ribulosylformimino)-5-amino-1-(5''-phospho-D-ribosyl)-4-imidazolecarboxamide => D-erythro-1-(Imidazol-4-yl)glycerol 3-phosphate. N-(5'-Phospho-D-1'-ribulosylformimino)-5-amino-1-(5''-phospho-D-ribosyl)-4-imidazolecarboxamide + L-Glutamine <=> D-erythro-1-(Imidazol-4-yl)glycerol 3-phosphate + 1-(5'-Phosphoribosyl)-5-amino-4-imidazolecarboxamide + L-Glutamate (R04558, EC 4.3.2.10). Catalysed by imidazole glycerol-phosphate synthase subunit HisF: hisF (PARC_b0743); imidazole glycerol-phosphate synthase subunit HisH: hisH (PARC_b0746).
(6) D-erythro-1-(Imidazol-4-yl)glycerol 3-phosphate => 3-(Imidazol-4-yl)-2-oxopropyl phosphate. D-erythro-1-(Imidazol-4-yl)glycerol 3-phosphate <=> 3-(Imidazol-4-yl)-2-oxopropyl phosphate + H2O (R03457, EC 4.2.1.19). Catalysed by imidazoleglycerol-phosphate dehydratase / histidinol-phosphatase: hisB (PARC_b0747).
(7) 3-(Imidazol-4-yl)-2-oxopropyl phosphate => L-Histidinol phosphate. L-Histidinol phosphate + 2-Oxoglutarate <=> 3-(Imidazol-4-yl)-2-oxopropyl phosphate + L-Glutamate (R03243, EC 2.6.1.9). Catalysed by histidinol-phosphate aminotransferase: hisC (PARC_b0749).
(8) L-Histidinol phosphate => L-Histidinol. L-Histidinol phosphate + H2O <=> L-Histidinol + Orthophosphate (R03013, EC 3.1.3.15). Catalysed by imidazoleglycerol-phosphate dehydratase / histidinol-phosphatase: hisB.
(9) L-Histidinol => L-Histidinal. L-Histidinol + NAD+ <=> L-Histidinal + NADH + H+ (R03012, EC 1.1.1.23). Catalysed by histidinol dehydrogenase: hisD (PARC_b0751).
(10) L-Histidinal => L-Histidine. L-Histidinal + H2O + NAD+ <=> L-Histidine + NADH + H+ (R01163, EC 1.1.1.23). Catalysed by histidinol dehydrogenase: hisD.

[Shikimate pathway, phosphoenolpyruvate + erythrose-4P => chorismate (module M00022, complete in this genome)]
(1) Phosphoenolpyruvate + D-Erythrose 4-phosphate => 2-Dehydro-3-deoxy-D-arabino-heptonate 7-phosphate. Phosphoenolpyruvate + D-Erythrose 4-phosphate + H2O <=> 2-Dehydro-3-deoxy-D-arabino-heptonate 7-phosphate + Orthophosphate (R01826, EC 2.5.1.54). Catalysed by 3-deoxy-7-phosphoheptulonate synthase: aroF (PARC_b0824).
(2) 2-Dehydro-3-deoxy-D-arabino-heptonate 7-phosphate => 3-Dehydroquinate. 2-Dehydro-3-deoxy-D-arabino-heptonate 7-phosphate <=> 3-Dehydroquinate + Orthophosphate (R03083, EC 4.2.3.4). Catalysed by 3-dehydroquinate synthase: aroB (PARC_a0426).
(3) 3-Dehydroquinate => 3-Dehydroshikimate. 3-Dehydroquinate <=> 3-Dehydroshikimate + H2O (R03084, EC 4.2.1.10). Catalysed by 3-dehydroquinate dehydratase II: aroQ (PARC_a0240).
(4) 3-Dehydroshikimate => Shikimate. Shikimate + NADP+ <=> 3-Dehydroshikimate + NADPH + H+ (R02413, EC 1.1.1.25). Catalysed by shikimate dehydrogenase: aroE (PARC_a0036), aroE (PARC_a2845).
(5) Shikimate => Shikimate 3-phosphate. ATP + Shikimate <=> ADP + Shikimate 3-phosphate (R02412, EC 2.7.1.71). Catalysed by shikimate kinase: aroK (PARC_a0425).
(6) Shikimate 3-phosphate => 5-O-(1-Carboxyvinyl)-3-phosphoshikimate. Phosphoenolpyruvate + Shikimate 3-phosphate <=> Orthophosphate + 5-O-(1-Carboxyvinyl)-3-phosphoshikimate (R03460, EC 2.5.1.19). Catalysed by 3-phosphoshikimate 1-carboxyvinyltransferase: aroA (PARC_a2136).
(7) 5-O-(1-Carboxyvinyl)-3-phosphoshikimate => Chorismate. 5-O-(1-Carboxyvinyl)-3-phosphoshikimate <=> Chorismate + Orthophosphate (R01714, EC 4.2.3.5). Catalysed by chorismate synthase: aroC (PARC_a2773).

[Tryptophan biosynthesis, chorismate => tryptophan (module M00023, complete in this genome)]
(1) Chorismate => Anthranilate. Chorismate + Ammonia <=> Anthranilate + Pyruvate + H2O (R00985, EC 4.1.3.27). Catalysed by anthranilate synthase component I: trpE (PARC_a2370); anthranilate synthase component II: pabA (PARC_a0260), trpG (PARC_a2371). Alternatively: Chorismate + L-Glutamine <=> Anthranilate + Pyruvate + L-Glutamate (R00986, EC 4.1.3.27). Catalysed by anthranilate synthase component I: trpE; anthranilate synthase component II: pabA, trpG.
(2) Anthranilate => N-(5-Phospho-D-ribosyl)anthranilate. N-(5-Phospho-D-ribosyl)anthranilate + Diphosphate <=> Anthranilate + 5-Phospho-alpha-D-ribose 1-diphosphate (R01073, EC 2.4.2.18). Catalysed by anthranilate phosphoribosyltransferase: trpD (PARC_a2372).
(3) N-(5-Phospho-D-ribosyl)anthranilate <=> 1-(2-Carboxyphenylamino)-1-deoxy-D-ribulose 5-phosphate (R03509, EC 5.3.1.24). Catalysed by indole-3-glycerol phosphate synthase / phosphoribosylanthranilate isomerase: trpCF (PARC_a2373).
(4) 1-(2-Carboxyphenylamino)-1-deoxy-D-ribulose 5-phosphate => Indoleglycerol phosphate. 1-(2-Carboxyphenylamino)-1-deoxy-D-ribulose 5-phosphate <=> Indoleglycerol phosphate + CO2 + H2O (R03508, EC 4.1.1.48). Catalysed by indole-3-glycerol phosphate synthase / phosphoribosylanthranilate isomerase: trpCF.
(5) Indoleglycerol phosphate => L-Tryptophan. L-Serine + Indoleglycerol phosphate <=> L-Tryptophan + D-Glyceraldehyde 3-phosphate + H2O (R02722, EC 4.2.1.20). Catalysed by tryptophan synthase alpha chain: trpA (PARC_a2375); tryptophan synthase beta chain: trpB (PARC_a2374).

[Glycolysis, core module involving three-carbon compounds (module M00002, complete in this genome)]
(1) Glycerone phosphate <=> D-Glyceraldehyde 3-phosphate. D-Glyceraldehyde 3-phosphate <=> Glycerone phosphate (R01015, EC 5.3.1.1). Catalysed by triosephosphate isomerase (TIM): tpiA (PARC_a1177).
(2) D-Glyceraldehyde 3-phosphate <=> 3-Phospho-D-glyceroyl phosphate. D-Glyceraldehyde 3-phosphate + Orthophosphate + NAD+ <=> 3-Phospho-D-glyceroyl phosphate + NADH + H+ (R01061, EC 1.2.1.12). Catalysed by glyceraldehyde 3-phosphate dehydrogenase (phosphorylating): gapA (PARC_a2285), gapA (PARC_a2535).
(3) 3-Phospho-D-glyceroyl phosphate <=> 3-Phospho-D-glycerate. ATP + 3-Phospho-D-glycerate <=> ADP + 3-Phospho-D-glyceroyl phosphate (R01512, EC 2.7.2.3). Catalysed by phosphoglycerate kinase: pgk (PARC_a3182).
(4) 3-Phospho-D-glycerate <=> 2-Phospho-D-glycerate. 2-Phospho-D-glycerate <=> 3-Phospho-D-glycerate (R01518, EC 5.4.2.12). Catalysed by 2,3-bisphosphoglycerate-independent phosphoglycerate mutase: gpmI (PARC_a3532).
(5) 2-Phospho-D-glycerate <=> Phosphoenolpyruvate. 2-Phospho-D-glycerate <=> Phosphoenolpyruvate + H2O (R00658, EC 4.2.1.11). Catalysed by enolase 1/2/3: eno (PARC_a1010).
(6) Phosphoenolpyruvate => Pyruvate. ATP + Pyruvate <=> ADP + Phosphoenolpyruvate (R00200, EC 2.7.1.40). Catalysed by pyruvate kinase: pyk (PARC_a2224).

[Ornithine biosynthesis, glutamate => ornithine (module M00028, complete in this genome)]
(1) L-Glutamate => N-Acetyl-L-glutamate. Acetyl-CoA + L-Glutamate <=> CoA + N-Acetyl-L-glutamate (R00259, EC 2.3.1.1). Catalysed by argininosuccinate lyase / amino-acid N-acetyltransferase: argHA (PARC_a0940).
(2) N-Acetyl-L-glutamate => N-Acetyl-L-glutamate 5-phosphate. ATP + N-Acetyl-L-glutamate <=> ADP + N-Acetyl-L-glutamate 5-phosphate (R02649, EC 2.7.2.8). Catalysed by acetylglutamate kinase: argB (PARC_a0937).
(3) N-Acetyl-L-glutamate 5-phosphate => N-Acetyl-L-glutamate 5-semialdehyde. N-Acetyl-L-glutamate 5-semialdehyde + Orthophosphate + NADP+ <=> N-Acetyl-L-glutamate 5-phosphate + NADPH + H+ (R03443, EC 1.2.1.38). Catalysed by N-acetyl-gamma-glutamyl-phosphate reductase: argC (PARC_a0936).
(4) N-Acetyl-L-glutamate 5-semialdehyde => N-Acetylornithine. N-Acetylornithine + 2-Oxoglutarate <=> N-Acetyl-L-glutamate 5-semialdehyde + L-Glutamate (R02283, EC 2.6.1.11). Catalysed by acetylornithine/N-succinyldiaminopimelate aminotransferase: argD.
(5) N-Acetylornithine => L-Ornithine. N-Acetylornithine + H2O <=> Acetate + L-Ornithine (R00669, EC 3.5.1.16). Catalysed by acetylornithine deacetylase: argE (PARC_a0935).

[Pentose phosphate pathway, non-oxidative phase, fructose-6P => ribose-5P (module M00007, complete in this genome)]
(1) D-Fructose 6-phosphate + D-Glyceraldehyde 3-phosphate <=> D-Erythrose 4-phosphate + D-Xylulose 5-phosphate (R01067, EC 2.2.1.1). Catalysed by transketolase: tktA (PARC_a3079).
(2) D-Erythrose 4-phosphate + D-Fructose 6-phosphate <=> Sedoheptulose 7-phosphate + D-Glyceraldehyde 3-phosphate. Sedoheptulose 7-phosphate + D-Glyceraldehyde 3-phosphate <=> D-Erythrose 4-phosphate + D-Fructose 6-phosphate (R08575, EC 2.2.1.2). Catalysed by transaldolase: talA (PARC_a3356).
(3) Sedoheptulose 7-phosphate + D-Glyceraldehyde 3-phosphate <=> D-Ribose 5-phosphate + D-Xylulose 5-phosphate (R01641, EC 2.2.1.1). Catalysed by transketolase: tktA.
(4) D-Xylulose 5-phosphate <=> D-Ribulose 5-phosphate. D-Ribulose 5-phosphate <=> D-Xylulose 5-phosphate (R01529, EC 5.1.3.1). Catalysed by ribulose-phosphate 3-epimerase: rpe (PARC_a0431).
(5) D-Ribulose 5-phosphate <=> D-Ribose 5-phosphate. D-Ribose 5-phosphate <=> D-Ribulose 5-phosphate (R01056, EC 5.3.1.6). Catalysed by ribose 5-phosphate isomerase A: rpiA (PARC_a3084).

[Citrate cycle, first carbon oxidation, oxaloacetate => 2-oxoglutarate (module M00010, complete in this genome)]
(1) Oxaloacetate + Acetyl-CoA => Citrate. Citrate + CoA <=> Acetyl-CoA + H2O + Oxaloacetate (R00351, EC 2.3.3.1, 2.3.3.5). Catalysed by citrate synthase: gltA (PARC_a1864); 2-methylcitrate synthase: prpC (PARC_a2382).
(2) Citrate => Isocitrate. Citrate <=> cis-Aconitate + H2O (R01325, EC 4.2.1.3). Catalysed by aconitate hydratase: acnA (PARC_a0168); aconitate hydratase 2 / 2-methylisocitrate dehydratase: acnB (PARC_a0200). Then: Isocitrate <=> cis-Aconitate + H2O (R01900, EC 4.2.1.3). Catalysed by aconitate hydratase: acnA; aconitate hydratase 2 / 2-methylisocitrate dehydratase: acnB. Alternatively: Citrate <=> Isocitrate (R01324, EC 4.2.1.3). Catalysed by aconitate hydratase: acnA; aconitate hydratase 2 / 2-methylisocitrate dehydratase: acnB.
(3) Isocitrate => 2-Oxoglutarate. Isocitrate + NADP+ <=> Oxalosuccinate + NADPH + H+ (R01899, EC 1.1.1.42). Catalysed by isocitrate dehydrogenase: icd (PARC_a1766), icd (PARC_a2358). Then: Oxalosuccinate <=> 2-Oxoglutarate + CO2 (R00268, EC 1.1.1.42). Catalysed by isocitrate dehydrogenase: icd. Alternatively: Isocitrate + NADP+ <=> 2-Oxoglutarate + CO2 + NADPH + H+ (R00267, EC 1.1.1.42). Catalysed by isocitrate dehydrogenase: icd. Alternatively: Isocitrate + NAD+ <=> 2-Oxoglutarate + CO2 + NADH + H+ (R00709, EC 1.1.1.41). Catalysed by isocitrate dehydrogenase (NAD+): PARC_b0717.

[Serine biosynthesis, glycerate-3P => serine (module M00020, complete in this genome)]
(1) 3-Phospho-D-glycerate <=> 3-Phosphonooxypyruvate. 3-Phospho-D-glycerate + NAD+ <=> 3-Phosphonooxypyruvate + NADH + H+ (R01513, EC 1.1.1.95). Catalysed by D-3-phosphoglycerate dehydrogenase / 2-oxoglutarate reductase: serA (PARC_a3085).
(2) 3-Phosphonooxypyruvate <=> O-Phospho-L-serine. O-Phospho-L-serine + 2-Oxoglutarate <=> 3-Phosphonooxypyruvate + L-Glutamate (R04173, EC 2.6.1.52). Catalysed by phosphoserine aminotransferase: serC (PARC_a2137).
(3) O-Phospho-L-serine => L-Serine. O-Phospho-L-serine + H2O <=> L-Serine + Orthophosphate (R00582, EC 3.1.3.3). Catalysed by phosphoserine phosphatase: serB (PARC_a0930).

[Proline biosynthesis, glutamate => proline (module M00015, complete in this genome)]
(1) L-Glutamate => L-Glutamyl 5-phosphate. ATP + L-Glutamate <=> ADP + L-Glutamyl 5-phosphate (R00239, EC 2.7.2.11). Catalysed by glutamate 5-kinase: proB (PARC_a0900), proB (PARC_a3630).
(2) L-Glutamyl 5-phosphate => L-Glutamate 5-semialdehyde. L-Glutamate 5-semialdehyde + Orthophosphate + NADP+ <=> L-Glutamyl 5-phosphate + NADPH + H+ (R03313, EC 1.2.1.41). Catalysed by glutamate-5-semialdehyde dehydrogenase: proA (PARC_a3629).
(3) L-Glutamate 5-semialdehyde => (S)-1-Pyrroline-5-carboxylate. L-Glutamate 5-semialdehyde <=> (S)-1-Pyrroline-5-carboxylate + H2O (R03314). Non-enzymatic.
(4) (S)-1-Pyrroline-5-carboxylate => L-Proline. L-Proline + NADP+ <=> (S)-1-Pyrroline-5-carboxylate + NADPH + H+ (R01251, EC 1.5.1.2). Catalysed by pyrroline-5-carboxylate reductase: proC (PARC_a3410).

[Arginine biosynthesis, ornithine => arginine (module M00844, complete in this genome)]
(1) Carbamoyl phosphate + L-Ornithine => L-Citrulline. Carbamoyl phosphate + L-Ornithine <=> Orthophosphate + L-Citrulline (R01398, EC 2.1.3.3). Catalysed by ornithine carbamoyltransferase: argI (PARC_a0938).
(2) L-Citrulline + L-Aspartate => N-(L-Arginino)succinate. ATP + L-Citrulline + L-Aspartate <=> AMP + Diphosphate + N-(L-Arginino)succinate (R01954, EC 6.3.4.5). Catalysed by argininosuccinate synthase: argG (PARC_a0939).
(3) N-(L-Arginino)succinate => L-Arginine + Fumarate. N-(L-Arginino)succinate <=> Fumarate + L-Arginine (R01086, EC 4.3.2.1). Catalysed by argininosuccinate lyase / amino-acid N-acetyltransferase: argHA.

[Cysteine biosynthesis, serine => cysteine (module M00021, complete in this genome)]
(1) L-Serine => O-Acetyl-L-serine. L-Serine + Acetyl-CoA <=> O-Acetyl-L-serine + CoA (R00586, EC 2.3.1.30). Catalysed by serine O-acetyltransferase: cysE (PARC_a0916), cysE (PARC_a2402).
(2) O-Acetyl-L-serine + Hydrogen sulfide => L-Cysteine. O-Acetyl-L-serine + Hydrogen sulfide <=> L-Cysteine + Acetate (R00897, EC 2.5.1.47). Catalysed by cysteine synthase: cysK (PARC_a2550).

[Phenylalanine biosynthesis, chorismate => phenylpyruvate => phenylalanine (module M00024, partly present)]
(1) Chorismate <=> Prephenate (R01715, EC 5.4.99.5). Catalysed by chorismate mutase / prephenate dehydratase: pheA (PARC_a2823); chorismate mutase / prephenate dehydrogenase: tyrA (PARC_a2824).
(2) Prephenate => Phenylpyruvate. Prephenate <=> Phenylpyruvate + H2O + CO2 (R01373, EC 4.2.1.51). Catalysed by chorismate mutase / prephenate dehydratase: pheA.
(3) Phenylpyruvate => L-Phenylalanine. L-Phenylalanine + 2-Oxoglutarate <=> Phenylpyruvate + L-Glutamate (R00694, EC 2.6.1.1, 2.6.1.9). Catalysed by aspartate aminotransferase: aspC (PARC_a2817); histidinol-phosphate aminotransferase: hisC.

[Tyrosine biosynthesis, chorismate => HPP => tyrosine (module M00025, partly present)]
(1) Chorismate => Prephenate. Reaction R01715 (pheA, tyrA), as in step 1 of module M00024.
(2) Prephenate => 3-(4-Hydroxyphenyl)pyruvate. Prephenate + NAD+ <=> 3-(4-Hydroxyphenyl)pyruvate + CO2 + NADH + H+ (R01728, EC 1.3.1.12). Catalysed by chorismate mutase / prephenate dehydrogenase: tyrA.
(3) 3-(4-Hydroxyphenyl)pyruvate => L-Tyrosine. L-Tyrosine + 2-Oxoglutarate <=> 3-(4-Hydroxyphenyl)pyruvate + L-Glutamate (R00734, EC 2.6.1.1, 2.6.1.9). Catalysed by aspartate aminotransferase: aspC; histidinol-phosphate aminotransferase: hisC.

[Isoleucine biosynthesis, pyruvate => 2-oxobutanoate (module M00535, partly present)]
(1) Pyruvate => (R)-2-Methylmalate. Reaction R07399. No gene is listed for this step.
(2) (R)-2-Methylmalate => 2-Methylmaleate. (R)-2-Methylmalate <=> 2-Methylmaleate + H2O (R03896, EC 4.2.1.35). Catalysed by 3-isopropylmalate/(R)-2-methylmalate dehydratase large subunit: leuC (PARC_a0155); 3-isopropylmalate/(R)-2-methylmalate dehydratase small subunit: leuD (PARC_a0156).
(3) 2-Methylmaleate => D-erythro-3-Methylmalate. 2-Methylmaleate + H2O <=> D-erythro-3-Methylmalate (R03898, EC 4.2.1.35). Catalysed by 3-isopropylmalate/(R)-2-methylmalate dehydratase large subunit: leuC; 3-isopropylmalate/(R)-2-methylmalate dehydratase small subunit: leuD.
(4) D-erythro-3-Methylmalate => 2-Oxobutanoate. 2-Oxobutanoate + CO2 + NADH + H+ <=> D-erythro-3-Methylmalate + NAD+ (R00994, EC 1.1.1.85). Catalysed by 3-isopropylmalate dehydrogenase: leuB (PARC_a0153).

[Further reactions]
* N-Acetyl-L-citrulline => L-Citrulline. N-Acetyl-L-citrulline + H2O <=> Acetate + L-Citrulline (R09107, EC 3.5.1.16). Catalysed by acetylornithine deacetylase: argE.
* L-Threonine => 2-Oxobutanoate. L-Threonine <=> 2-Oxobutanoate + Ammonia (R00996, EC 4.3.1.19). Catalysed by threonine dehydratase: ilvA (PARC_a0366).
* L-Methionine => S-Adenosyl-L-methionine. Orthophosphate + Diphosphate + S-Adenosyl-L-methionine <=> ATP + L-Methionine + H2O (R00177, EC 2.5.1.6). Catalysed by S-adenosylmethionine synthetase: metK (PARC_a3080).
* S-Adenosyl-L-homocysteine => S-Ribosyl-L-homocysteine. S-Adenosyl-L-homocysteine + H2O <=> S-Ribosyl-L-homocysteine + Adenine (R00194, EC 3.2.2.9). Catalysed by adenosylhomocysteine nucleosidase: mtnN (PARC_a3292).
* O-Phospho-L-homoserine => L-Threonine. O-Phospho-L-homoserine + H2O <=> L-Threonine + Orthophosphate (R01466, EC 4.2.3.1). Catalysed by threonine synthase: thrC (PARC_a3157).
* D-Fructose 1,6-bisphosphate <=> D-Glyceraldehyde 3-phosphate. D-Fructose 1,6-bisphosphate <=> Glycerone phosphate + D-Glyceraldehyde 3-phosphate (R01068, EC 4.1.2.13). Catalysed by fructose-bisphosphate aldolase, class II: fbaA (PARC_a2604), fbaA (PARC_a3181).
* L-Arogenate => L-Phenylalanine. L-Arogenate <=> L-Phenylalanine + H2O + CO2 (R00691, EC 4.2.1.51). Catalysed by chorismate mutase / prephenate dehydratase: pheA.
* D-Ribose 5-phosphate => 5-Phospho-alpha-D-ribose 1-diphosphate. ATP + D-Ribose 5-phosphate <=> AMP + 5-Phospho-alpha-D-ribose 1-diphosphate (R01049, EC 2.7.6.1). Catalysed by ribose-phosphate pyrophosphokinase: prsA (PARC_a2674).
* 3-Methyl-2-oxobutanoic acid => alpha-Isopropylmalate. alpha-Isopropylmalate + CoA <=> Acetyl-CoA + 3-Methyl-2-oxobutanoic acid + H2O (R01213, EC 2.3.3.13). Catalysed by 2-isopropylmalate synthase: leuA (PARC_a0152).
* alpha-Isopropylmalate => (2R,3S)-3-Isopropylmalate. (2R,3S)-3-Isopropylmalate <=> alpha-Isopropylmalate (R10170, EC 4.2.1.33). Catalysed by 3-isopropylmalate/(R)-2-methylmalate dehydratase large subunit: leuC; 3-isopropylmalate/(R)-2-methylmalate dehydratase small subunit: leuD.
* (2R,3S)-3-Isopropylmalate => 4-Methyl-2-oxopentanoate. (2R,3S)-3-Isopropylmalate + NAD+ <=> 4-Methyl-2-oxopentanoate + CO2 + NADH + H+ (R10052, EC 1.1.1.85). Catalysed by 3-isopropylmalate dehydrogenase: leuB.
* L-Aspartate <=> Oxaloacetate. L-Aspartate + 2-Oxoglutarate <=> Oxaloacetate + L-Glutamate (R00355, EC 2.6.1.1). Catalysed by aspartate aminotransferase: aspC.
* L-Aspartate => L-Asparagine. ATP + L-Aspartate + Ammonia <=> AMP + Diphosphate + L-Asparagine (R00483, EC 6.3.1.1). Catalysed by aspartate--ammonia ligase: asnA (PARC_a0221).
* L-Aspartate => L-Asparagine. ATP + L-Aspartate + L-Glutamine + H2O <=> AMP + Diphosphate + L-Asparagine + L-Glutamate (R00578, EC 6.3.5.4). Catalysed by asparagine synthase (glutamine-hydrolysing): asnB (PARC_a2117).
* L-Glutamate => L-Glutamine. ATP + L-Glutamate + Ammonia <=> ADP + Orthophosphate + L-Glutamine (R00253, EC 6.3.1.2). Catalysed by glutamine synthetase: glnA (PARC_a0180).
* L-Glutamine => L-Glutamate. 2 L-Glutamate + NADP+ <=> L-Glutamine + 2-Oxoglutarate + NADPH + H+ (R00114, EC 1.4.1.13). Catalysed by glutamate synthase (NADPH) large chain: gltB (PARC_a1471); glutamate synthase (NADPH) small chain: gltD (PARC_a1472).
* L-Threonine <=> Glycine. L-Threonine <=> Glycine + Acetaldehyde (R00751, EC 4.1.2.48). Catalysed by threonine aldolase: ltaE (PARC_b0453).
* Glycine <=> L-Serine. 5,10-Methylenetetrahydrofolate + Glycine + H2O <=> Tetrahydrofolate + L-Serine (R00945, EC 2.1.2.1). Catalysed by glycine hydroxymethyltransferase: glyA (PARC_a3156).
* L-Serine => Pyruvate. L-Serine <=> Pyruvate + Ammonia (R00220, EC 4.3.1.17, 4.3.1.19). Catalysed by L-serine dehydratase: sdaA (PARC_a1412); threonine dehydratase: ilvA.
* 2-Oxoglutarate <=> L-Glutamate. L-Alanine + 2-Oxoglutarate <=> Pyruvate + L-Glutamate (R00258, EC 2.6.1.2). Catalysed by alanine-synthesizing transaminase: alaA (PARC_a2334).
* (S)-1-Pyrroline-5-carboxylate => L-Proline. L-Proline + NAD+ <=> (S)-1-Pyrroline-5-carboxylate + NADH + H+ (R01248, EC 1.5.1.2). Catalysed by pyrroline-5-carboxylate reductase: proC.
* O-Phospho-L-serine => L-Cysteine. O-Phospho-L-serine + Hydrogen sulfide <=> L-Cysteine + Orthophosphate (R07274, EC 2.5.1.47). Catalysed by cysteine synthase: cysK.
* L-Phenylalanine => L-Tyrosine. Tetrahydrobiopterin + L-Phenylalanine + Oxygen <=> Dihydrobiopterin + L-Tyrosine + H2O (R01795, EC 1.14.16.1). Catalysed by phenylalanine-4-hydroxylase: phhA (PARC_a1235).
* L-Histidinol => L-Histidine. L-Histidinol + 2 NAD+ + H2O <=> L-Histidine + 2 NADH + 2 H+ (R01158, EC 1.1.1.23). Catalysed by histidinol dehydrogenase: hisD.
* L-Leucine <=> 4-Methyl-2-oxopentanoate. L-Leucine + 2-Oxoglutarate <=> 4-Methyl-2-oxopentanoate + L-Glutamate (R01090, EC 2.6.1.42). Catalysed by branched-chain amino acid aminotransferase: ilvE.

[Modules complete in this genome]
* Valine/isoleucine biosynthesis, pyruvate => valine / 2-oxobutanoate => isoleucine (M00019)
* Serine biosynthesis, glycerate-3P => serine (M00020)
* Cysteine biosynthesis, serine => cysteine (M00021)
* Shikimate pathway, phosphoenolpyruvate + erythrose-4P => chorismate (M00022)
* Tryptophan biosynthesis, chorismate => tryptophan (M00023)
* Histidine biosynthesis, PRPP => histidine (M00026)
* Ornithine biosynthesis, glutamate => ornithine (M00028)
* Citrate cycle, first carbon oxidation, oxaloacetate => 2-oxoglutarate (M00010)
* Glycolysis, core module involving three-carbon compounds (M00002)
* PRPP biosynthesis, ribose-5P => PRPP (M00005)
* Pentose phosphate pathway, non-oxidative phase, fructose-6P => ribose-5P (M00007)
* Proline biosynthesis, glutamate => proline (M00015)
* Lysine biosynthesis, succinyl-DAP pathway, aspartate => lysine (M00016)
* Methionine biosynthesis, aspartate => homoserine => methionine (M00017)
* Threonine biosynthesis, aspartate => homoserine => threonine (M00018)
* Isoleucine biosynthesis, threonine => 2-oxobutanoate => isoleucine (M00570)
* Leucine biosynthesis, 2-oxoisovalerate => 2-oxoisocaproate (M00432)
* Arginine biosynthesis, ornithine => arginine (M00844)
